One subsystem of KBase model GCF_000648515.1, a genome-scale metabolic model of Citrobacter freundii CFNIH1: 3 reactions and 4 genes.
The model file names no subsystems; reactions are grouped by the subsystem or pathway that their identifiers have in BiGG, VMH, KEGG or MetaCyc, so a group may be only a fragment of its pathway.

reaction | equation | compartment | EC | gene rule | PMID
ATP:acetate phosphotransferase | ATP + Acetate <=> ADP + Acetylphosphate | cytosol | 2.7.2.1, 2.7.2.15 | CFNIH1_RS22665 and CFNIH1_RS02780 | -
acetyl-CoA:phosphate acetyltransferase | Phosphate + Acetyl-CoA <=> CoA + Acetylphosphate | cytosol | 2.3.1.8 | CFNIH1_RS22670 | -
Taurine, 2-oxoglutarate:O2 oxidoreductase (sulfite-forming) | O2 + 2-Oxoglutarate + Taurine => CO2 + Succinate + Sulfite + Aminoacetaldehyde | cytosol | 1.14.11.17 | CFNIH1_RS11750 | -

Genes: CFNIH1_RS22665, CFNIH1_RS02780, CFNIH1_RS22670, CFNIH1_RS11750

Subsystem: Taurine and hypotaurine metabolism